Aminoacyl-tRNA biosynthesis - Bradyrhizobium genosp. L
KEGG pathway bgk00970
Organism: Bradyrhizobium genosp. L (Prokaryotes > Bacteria > Alphaproteobacteria > Bradyrhizobium)
Derived from the reference map by orthology, which does not show that the pathway is active here.
Class: Genetic Information Processing > Translation

[Reactions]
L-Tyrosine => L-Tyrosyl-tRNA(Tyr). ATP + L-Tyrosine + tRNA(Tyr) <=> AMP + Diphosphate + L-Tyrosyl-tRNA(Tyr) (R02918, EC 6.1.1.1). Catalysed by tyrosyl-tRNA synthetase: IC762_16940.
L-Alanine => L-Alanyl-tRNA. ATP + L-Alanine + tRNA(Ala) <=> AMP + Diphosphate + L-Alanyl-tRNA (R03038, EC 6.1.1.7). Catalysed by alanyl-tRNA synthetase: alaS (IC762_23840).
L-Arginine => L-Arginyl-tRNA(Arg). ATP + L-Arginine + tRNA(Arg) <=> AMP + Diphosphate + L-Arginyl-tRNA(Arg) (R03646, EC 6.1.1.19). Catalysed by arginyl-tRNA synthetase: IC762_19305.
L-Asparaginyl-tRNA(Asn) => L-Aspartyl-tRNA(Asn). L-Asparaginyl-tRNA(Asn) + L-Glutamate + Orthophosphate + ADP <=> L-Aspartyl-tRNA(Asn) + L-Glutamine + ATP + H2O (R04212, EC 6.3.5.6). Catalysed by aspartyl-tRNA(Asn)/glutamyl-tRNA(Gln) amidotransferase subunit A: IC762_11540, gatA (IC762_20800), IC762_23035, IC762_29470, IC762_33235, IC762_07630; aspartyl-tRNA(Asn)/glutamyl-tRNA(Gln) amidotransferase subunit B: gatB (IC762_20785); aspartyl-tRNA(Asn)/glutamyl-tRNA(Gln) amidotransferase subunit C: gatC (IC762_20810).
L-Cysteine => L-Cysteinyl-tRNA(Cys). ATP + L-Cysteine + tRNA(Cys) <=> AMP + Diphosphate + L-Cysteinyl-tRNA(Cys) (R03650, EC 6.1.1.16). Catalysed by cysteinyl-tRNA synthetase: IC762_14535.
Glutaminyl-tRNA => L-Glutamyl-tRNA(Gln). Glutaminyl-tRNA + L-Glutamate + Orthophosphate + ADP <=> L-Glutamyl-tRNA(Gln) + L-Glutamine + ATP + H2O (R03905, EC 6.3.5.7). Catalysed by aspartyl-tRNA(Asn)/glutamyl-tRNA(Gln) amidotransferase subunit A: IC762_11540, gatA, IC762_23035, IC762_29470, IC762_33235, IC762_07630; aspartyl-tRNA(Asn)/glutamyl-tRNA(Gln) amidotransferase subunit B: gatB; aspartyl-tRNA(Asn)/glutamyl-tRNA(Gln) amidotransferase subunit C: gatC.
Glycine => Glycyl-tRNA(Gly). ATP + Glycine + tRNA(Gly) <=> AMP + Diphosphate + Glycyl-tRNA(Gly) (R03654, EC 6.1.1.14). Catalysed by glycyl-tRNA synthetase alpha chain: IC762_27260; glycyl-tRNA synthetase beta chain: IC762_27255.
L-Histidine => L-Histidyl-tRNA(His). ATP + L-Histidine + tRNA(His) <=> AMP + Diphosphate + L-Histidyl-tRNA(His) (R03655, EC 6.1.1.21). Catalysed by histidyl-tRNA synthetase: IC762_06785.
L-Isoleucine => L-Isoleucyl-tRNA(Ile). ATP + L-Isoleucine + tRNA(Ile) <=> AMP + Diphosphate + L-Isoleucyl-tRNA(Ile) (R03656, EC 6.1.1.5). Catalysed by isoleucyl-tRNA synthetase: IC762_06675.
L-Leucine => L-Leucyl-tRNA. ATP + L-Leucine + tRNA(Leu) <=> AMP + Diphosphate + L-Leucyl-tRNA (R03657, EC 6.1.1.4). Catalysed by leucyl-tRNA synthetase: IC762_01015.
L-Lysine => L-Lysyl-tRNA. ATP + L-Lysine + tRNA(Lys) <=> AMP + Diphosphate + L-Lysyl-tRNA (R03658, EC 6.1.1.6). Catalysed by lysyl-tRNA synthetase, class I: IC762_33670.
L-Methionine => L-Methionyl-tRNA. ATP + L-Methionine + tRNA(Met) <=> AMP + Diphosphate + L-Methionyl-tRNA (R03659, EC 6.1.1.10). Catalysed by methionyl-tRNA synthetase: IC762_18445, IC762_31820.
L-Methionyl-tRNA + 10-Formyltetrahydrofolate <=> Tetrahydrofolate + N-Formylmethionyl-tRNA (R03940, EC 2.1.2.9). Catalysed by methionyl-tRNA formyltransferase: IC762_18920, IC762_21355, IC762_34310.
L-Phenylalanine => L-Phenylalanyl-tRNA(Phe). ATP + L-Phenylalanine + tRNA(Phe) <=> AMP + Diphosphate + L-Phenylalanyl-tRNA(Phe) (R03660, EC 6.1.1.20). Catalysed by phenylalanyl-tRNA synthetase alpha chain: pheS (IC762_00650); phenylalanyl-tRNA synthetase beta chain: IC762_00655.
L-Proline => L-Prolyl-tRNA(Pro). ATP + L-Proline + tRNA(Pro) <=> AMP + Diphosphate + L-Prolyl-tRNA(Pro) (R03661, EC 6.1.1.15). Catalysed by prolyl-tRNA synthetase: IC762_19845.
L-Serine => L-Seryl-tRNA(Ser). ATP + L-Serine + tRNA(Ser) <=> AMP + Diphosphate + L-Seryl-tRNA(Ser) (R03662, EC 6.1.1.11). Catalysed by seryl-tRNA synthetase: serS (IC762_19265).
L-Threonine => L-Threonyl-tRNA(Thr). ATP + L-Threonine + tRNA(Thr) <=> AMP + Diphosphate + L-Threonyl-tRNA(Thr) (R03663, EC 6.1.1.3). Catalysed by threonyl-tRNA synthetase: thrS (IC762_22635).
L-Tryptophan => L-Tryptophanyl-tRNA(Trp). ATP + L-Tryptophan + tRNA(Trp) <=> AMP + Diphosphate + L-Tryptophanyl-tRNA(Trp) (R03664, EC 6.1.1.2). Catalysed by tryptophanyl-tRNA synthetase: trpS (IC762_00135).
L-Valine => L-Valyl-tRNA(Val). ATP + L-Valine + tRNA(Val) <=> AMP + Diphosphate + L-Valyl-tRNA(Val) (R03665, EC 6.1.1.9). Catalysed by valyl-tRNA synthetase: IC762_18260.
L-Aspartate => L-Aspartyl-tRNA(Asp). tRNA(Asp) + L-Aspartate + ATP <=> L-Aspartyl-tRNA(Asp) + Diphosphate + AMP (R05577, EC 6.1.1.12). Catalysed by aspartyl-tRNA synthetase: aspS (IC762_16095).
L-Glutamate => L-Glutamyl-tRNA(Glu). tRNA(Glu) + L-Glutamate + ATP <=> L-Glutamyl-tRNA(Glu) + Diphosphate + AMP (R05578, EC 6.1.1.17). Catalysed by glutamyl-tRNA synthetase: IC762_19725.
L-Serine => L-Seryl-tRNA(Sec). ATP + L-Serine + tRNA(Sec) <=> AMP + Diphosphate + L-Seryl-tRNA(Sec) (R08218, EC 6.1.1.11). Catalysed by seryl-tRNA synthetase: serS.

[Other genes on the map]
IC762_00445: tRNA-Ala [K14218]
IC762_31475: tRNA-Ala [K14218]
IC762_34240: tRNA-Arg [K14219]
IC762_02600: tRNA-Arg [K14219]
IC762_33805: tRNA-Gly [K14225]
IC762_31480: tRNA-Ile [K14227]
IC762_04995: tRNA-Leu [K14228]
IC762_20155: tRNA-Leu [K14228]
IC762_25985: tRNA-Lys [K14229]
IC762_27750: tRNA-Ile [K14230]
IC762_04135: tRNA-Phe [K14231]
IC762_09060: tRNA-Pro [K14232]
